Citric Acid Cycle in an organism or community that the file does not name
Subsystem of iMG746 (Sami990/Methanogens), a genome-scale metabolic model of an organism or community that the file does not name. It holds 9 reactions and 12 genes.

1. fumarase (FUM), EC 4.2.1.2
   Fumarate + H2O <-> L-Malate  (cytoplasm)
   Genes: Mbar_A0425 or (Mbar_A2417 and Mbar_A2418)

2. malate dehydrogenase (MDH), EC 1.1.1.299, 1.1.1.37
   L-Malate + Nicotinamide-adenine-dinucleotide <-> H + Nicotinamide-adenine-dinucleotide--reduced + Oxaloacetate  (cytoplasm)
   Genes: Mbar_A1748

3. citrate synthase (CS), EC 2.3.3.1, 2.3.3.16, 2.3.3.3
   Acetyl-CoA + H2O + Oxaloacetate -> Citrate + Coenzyme-A + H  (cytoplasm)
   Genes: Mbar_A0715

4. citrate hydro-lyase (cis-aconitate-forming) (ACONTa), EC 4.2.1.3
   Citrate <-> H2O + cis-Aconitate  (cytoplasm)
   Genes: Mbar_A0714 or (Mbar_A0244 and Mbar_A1961)

5. isocitrate hydro-lyase (cis-aconitate-forming) (ACONTb), EC 4.2.1.3
   Isocitrate <-> H2O + cis-Aconitate  (cytoplasm)
   Genes: Mbar_A0714 or (Mbar_A0244 and Mbar_A1961)

6. 2 oxoglutarate synthase reversible (OORr)
   2-Oxoglutarate + Coenzyme-A + 2 ferredoxin-oxidized-24Fe-4S <-> CO2 + 2 ferredoxin-reduced-24Fe-4S + H + Succinyl-CoA  (cytoplasm)
   Genes: Mbar_A2214 and Mbar_A2215

7. Isocitrate:NADP+ oxidoreductase (decarboxylating) (ICITRED)
   Isocitrate + Nicotinamide-adenine-dinucleotide-phosphate <-> H + Nicotinamide-adenine-dinucleotide-phosphate--reduced + Oxalosuccinate  (cytoplasm)
   Genes: Mbar_A0623

8. Oxalosuccinate carboxy-lyase (2-oxoglutarate-forming) (OSUCCL)
   H + Oxalosuccinate -> 2-Oxoglutarate + CO2  (cytoplasm)
   Genes: Mbar_A0623

9. PEP carboxylase (PPC), EC 4.1.1.31
   CO2 + H2O + Phosphoenolpyruvate -> H + Oxaloacetate + Phosphate  (cytoplasm)
   Genes: Mbar_A2632

Genes: Mbar_A0715, Mbar_A0425, Mbar_A2417, Mbar_A2418, Mbar_A1748, Mbar_A2214, Mbar_A2215, Mbar_A0623, Mbar_A0714, Mbar_A0244, Mbar_A1961, Mbar_A2632